One subsystem of Model Exported from COBRA Toolbox (emilpaulitz/PCM), a genome-scale metabolic model of an organism or community that the file does not name: 10 reactions and 6 genes.

1. Folylpolyglutamate synthase, second glutamate, EC 6.3.2.17
   Adenosine 5-triphosphate + Glutamate + 2 H+, proton + 5,6,7,8-Tetrahydrofolate + 7.36458 prot_G01323 → Adenosine 5-diphosphate + Orthophosphate + THF-L-glutamate; Tetrahydropteroyldiglutamate;  (chloroplast)
   Genes: ATJea_5G14850
   KEGG R00942; MetaNetX MNXR143412

2. Folylpolyglutamate synthase, second glutamate (reversible), EC 6.3.2.17
   Adenosine 5-diphosphate + Orthophosphate + THF-L-glutamate; Tetrahydropteroyldiglutamate; + 7.36458 prot_G01323 → Adenosine 5-triphosphate + Glutamate + 2 H+, proton + 5,6,7,8-Tetrahydrofolate  (chloroplast)
   Genes: ATJea_5G14850
   KEGG R00942; MetaNetX MNXR143412

3. Folylpolyglutamate synthase, third glutamate, EC 6.3.2.17
   Adenosine 5-triphosphate + Glutamate + THF-L-glutamate; Tetrahydropteroyldiglutamate; + 7.36458 prot_G01323 → Adenosine 5-diphosphate + Orthophosphate + Tetrahydropteroyltri-L-glutamate  (chloroplast)
   Genes: ATJea_5G14850
   KEGG R04241

4. Folylpolyglutamate synthase, third glutamate (reversible), EC 6.3.2.17
   Adenosine 5-diphosphate + Orthophosphate + Tetrahydropteroyltri-L-glutamate + 7.36458 prot_G01323 → Adenosine 5-triphosphate + Glutamate + THF-L-glutamate; Tetrahydropteroyldiglutamate;  (chloroplast)
   Genes: ATJea_5G14850
   KEGG R04241

5. chorismate:L-glutamine aminotransferase; 2.6.1.85
   Glutamine + H+, proton + Chorismate + 10.8744 prot_G00587 → Glutamate + 4-Amino-4-deoxychorismate  (chloroplast)
   Genes: ATJea_2G28100
   Rhea 11672, 11673; KEGG R01716; MetaNetX MNXR95440

6. 4-amino-4-deoxychorismate pyruvate-lyase; 4.1.3.38
   4-Amino-4-deoxychorismate + 1.65191 prot_A0A1I9LMN9 + 1.46902 prot_G00573 + 0.636535 prot_G01259 → Pyruvate + H+, proton + 4-Aminobenzoate; p-ABA  (chloroplast)
   Genes: ATJea_2G28830 and ATJea_5G56620 and At3g55870
   Rhea 16201, 16202; KEGG R05553; MetaNetX MNXR95436

7. p-ABA transporter, precursor for THF production
   4-Aminobenzoate; p-ABA [chloroplast] → 4-Aminobenzoate; p-ABA [cytosol] + THF biosynthesis ex-/import constraint [chloroplast]
   Note: 10.1111/j.1399-3054.2006.00587.x

8. Tr_THF
   5,6,7,8-Tetrahydrofolate [cytosol] + THF biosynthesis ex-/import constraint [chloroplast] → 5,6,7,8-Tetrahydrofolate [chloroplast]
   Note: 10.1111/j.1399-3054.2006.00587.x

9. Tr_THF (reversible)
   5,6,7,8-Tetrahydrofolate [chloroplast] → 5,6,7,8-Tetrahydrofolate [cytosol] + THF biosynthesis ex-/import constraint [chloroplast]
   Note: 10.1111/j.1399-3054.2006.00587.x

10. 4-amino-4-deoxychorismate pyruvate-lyase; 4.1.3.38
   4-Amino-4-deoxychorismate + 1.46902 prot_G00573 + 0.636535 prot_G01259 + 1.66292 prot_P32068 → Pyruvate + H+, proton + 4-Aminobenzoate; p-ABA  (chloroplast)
   Genes: ATJea_2G28830 and ATJea_5G56620 and At5g05730
   Rhea 16201, 16202; KEGG R05553; MetaNetX MNXR95436

Subsystem: THF biosynthesis